Anabaena_variabilis_ATCC_29413_(Anabaena_flos-aquae_UTEX_1444)_SEED_model (kbaseattic/transform): Peptidoglycan biosynthesis
Organism: Trichormus variabilis ATCC 29413
6 reactions and 4 genes.
The model file names no subsystems; reactions are grouped by the subsystem or pathway that their identifiers have in BiGG, VMH, KEGG or MetaCyc, so a group may be only a fragment of its pathway.

1. Undecaprenyl-diphosphate phosphohydrolase (rxn03901_c0), EC 3.6.1.27
   Bactoprenyl diphosphate + H2O → H+ + Phosphate + Undecaprenylphosphate  (cytosol_0)
   Genes: Anabaena_variabilis.CDS.1435

2. UDPMurAc(oyl-L-Ala-D-gamma-Glu-L-Lys-D-Ala-D-Ala):undecaprenyl- (rxn03904_c0), EC 2.7.8.13
   UDP-N-acetylmuramoyl-L-alanyl-D-glutamyl-6-carboxy-L-lysyl-D-alanyl- D-alanine + Undecaprenylphosphate ⇌ Undecaprenyl-diphospho-N-acetylmuramoyl-L-alanyl-D-glutamyl-meso-2-6-diaminopimeloyl-D-alanyl-D-alanine + UMP  (cytosol_0)
   Genes: Anabaena_variabilis.CDS.2146

3. UDPMurAc(oyl-L-Ala-D-gamma-Glu-L-Lys-D-Ala-D-Ala):undecaprenyl- (rxn03903_c0), EC 2.7.8.13
   UDPMurAc(oyl-L-Ala-D-gamma-Glu-L-Lys-D-Ala-D-Ala) + Undecaprenylphosphate ⇌ UMP + MurAc(oyl-L-Ala-D-gamma-Glu-L-Lys-D-Ala-D-Ala)-diphospho- undecaprenol  (cytosol_0)
   Genes: Anabaena_variabilis.CDS.2146

4. UDP-N-acetylglucosamine-N-acetylmuramyl-(pentapeptide)pyrophosphoryl-undecaprenol N-acetylglucosamine transferase (rxn03933_c0), EC 2.4.1.227
   MurAc(oyl-L-Ala-D-gamma-Glu-L-Lys-D-Ala-D-Ala)-diphospho- undecaprenol + UDP-N-acetylglucosamine ⇌ UDP + Undecaprenyl-diphospho-N-acetylmuramoyl-(N-acetylglucosamine)-L-alanyl-gamma-D-glutamyl-L-lysyl-D-alanyl-D-alanine  (cytosol_0)
   Genes: Anabaena_variabilis.CDS.4024

5. Undecaprenyl-diphospho-N-acetylmuramoyl-(N-acetylglucosamine)- (rxn03407_c0), EC 6.3.1.2
   ATP + NH3 + Undecaprenyl-diphospho-N-acetylmuramoyl-(N-acetylglucosamine)-L-alanyl-gamma-D-glutamyl-L-lysyl-D-alanyl-D-alanine → H+ + Phosphate + Undecaprenyl-diphospho-N-acetylmuramoyl-(N-acetylglucosamine)-L-alanyl-D-isoglutaminyl-L-lysyl-D-alanyl-D-alanine + ADP  (cytosol_0)
   Genes: Anabaena_variabilis.CDS.875

6. UDP-N-acetylglucosamine-N-acetylmuramyl-(pentapeptide)pyrophosphoryl-undecaprenol N-acetylglucosamine transferase (rxn03408_c0), EC 2.4.1.227
   Undecaprenyl-diphospho-N-acetylmuramoyl-L-alanyl-D-glutamyl-meso-2-6-diaminopimeloyl-D-alanyl-D-alanine + UDP-N-acetylglucosamine ⇌ UDP + Undecaprenyl-diphospho-N-acetylmuramoyl--N-acetylglucosamine-L-ala-D-glu-meso-2-6-diaminopimeloyl-D-ala-D-ala  (cytosol_0)
   Genes: Anabaena_variabilis.CDS.4024

Genes: Anabaena_variabilis.CDS.875, Anabaena_variabilis.CDS.1435, Anabaena_variabilis.CDS.4024, Anabaena_variabilis.CDS.2146